# Metabolic pathways - Paenacidovorax monticola (part 2 of 8)
KEGG pathway amon01100
Organism: Paenacidovorax monticola (Prokaryotes > Bacteria > Betaproteobacteria > Paenacidovorax)
Genes are placed on KEGG's reference pathway by orthology. The organism may not use every step.

[PreQ1 biosynthesis, GTP => 7-Aminomethyl-7-deazaguanine (module M00988, complete in this genome)]
Step 2: Formamidopyrimidine nucleoside triphosphate <=> 2,5-Diaminopyrimidine nucleoside triphosphate. Formamidopyrimidine nucleoside triphosphate + H2O <=> 2,5-Diaminopyrimidine nucleoside triphosphate + Formate (R05046, EC 3.5.4.16). Catalysed by GTP cyclohydrolase IA: H9L24_20200.
Step 3: 2,5-Diaminopyrimidine nucleoside triphosphate <=> 2,5-Diamino-6-(5'-triphosphoryl-3',4'-trihydroxy-2'-oxopentyl)-amino-4-oxopyrimidine (R05048, EC 3.5.4.16). Catalysed by GTP cyclohydrolase IA: H9L24_20200.
Step 4: 2,5-Diamino-6-(5'-triphosphoryl-3',4'-trihydroxy-2'-oxopentyl)-amino-4-oxopyrimidine <=> 7,8-Dihydroneopterin 3'-triphosphate. 7,8-Dihydroneopterin 3'-triphosphate + H2O <=> 2,5-Diamino-6-(5'-triphosphoryl-3',4'-trihydroxy-2'-oxopentyl)-amino-4-oxopyrimidine (R04639, EC 3.5.4.16). Catalysed by GTP cyclohydrolase IA: H9L24_20200.
Step 5: 7,8-Dihydroneopterin 3'-triphosphate <=> 6-Carboxy-5,6,7,8-tetrahydropterin. 7,8-Dihydroneopterin 3'-triphosphate + H2O <=> 6-Carboxy-5,6,7,8-tetrahydropterin + Acetaldehyde + Triphosphate (R09959, EC 4.1.2.50). Catalysed by 6-pyruvoyltetrahydropterin/6-carboxytetrahydropterin synthase: H9L24_11000.
Step 6: 6-Carboxy-5,6,7,8-tetrahydropterin <=> 7-Carboxy-7-carbaguanine. 6-Carboxy-5,6,7,8-tetrahydropterin <=> 7-Carboxy-7-carbaguanine + Ammonia (R10002, EC 4.3.99.3). Catalysed by 7-carboxy-7-deazaguanine synthase: queE (H9L24_10995).
Step 7: 7-Carboxy-7-carbaguanine <=> 7-Cyano-7-carbaguanine. 2 ATP + Ammonia + 7-Carboxy-7-carbaguanine <=> 2 AMP + 2 Diphosphate + 7-Cyano-7-carbaguanine (R09978, EC 6.3.4.20). Catalysed by 7-cyano-7-deazaguanine synthase: queC (H9L24_18065).
Step 8: 7-Cyano-7-carbaguanine <=> 7-Aminomethyl-7-carbaguanine. 7-Aminomethyl-7-carbaguanine + 2 NADP+ <=> 7-Cyano-7-carbaguanine + 2 NADPH + 2 H+ (R07605, EC 1.7.1.13). Catalysed by 7-cyano-7-deazaguanine reductase: queF (H9L24_09740).

[UDP-MurNAc biosynthesis, Fru-6P => UDP-MurNAc (module M00995, complete in this genome)]
Step 1: D-Fructose 6-phosphate <=> D-Glucosamine 6-phosphate. L-Glutamine + D-Fructose 6-phosphate <=> L-Glutamate + D-Glucosamine 6-phosphate (R00768, EC 2.6.1.16). Catalysed by glutamine---fructose-6-phosphate transaminase (isomerizing): glmS (H9L24_17720).
Step 2: D-Glucosamine 6-phosphate <=> alpha-D-Glucosamine 1-phosphate. alpha-D-Glucosamine 1-phosphate <=> D-Glucosamine 6-phosphate (R02060, EC 5.4.2.10). Catalysed by phosphoglucosamine mutase: glmM (H9L24_07400).
Step 3: alpha-D-Glucosamine 1-phosphate <=> N-Acetyl-alpha-D-glucosamine 1-phosphate. Acetyl-CoA + alpha-D-Glucosamine 1-phosphate <=> CoA + N-Acetyl-alpha-D-glucosamine 1-phosphate (R05332, EC 2.3.1.157). Catalysed by bifunctional UDP-N-acetylglucosamine pyrophosphorylase / glucosamine-1-phosphate N-acetyltransferase: glmU (H9L24_17700).
Step 4: N-Acetyl-alpha-D-glucosamine 1-phosphate <=> UDP-N-acetyl-alpha-D-glucosamine. UTP + N-Acetyl-alpha-D-glucosamine 1-phosphate <=> Diphosphate + UDP-N-acetyl-alpha-D-glucosamine (R00416, EC 2.7.7.23). Catalysed by bifunctional UDP-N-acetylglucosamine pyrophosphorylase / glucosamine-1-phosphate N-acetyltransferase: glmU.
Step 5: UDP-N-acetyl-alpha-D-glucosamine <=> UDP-N-acetyl-3-(1-carboxyvinyl)-D-glucosamine. Phosphoenolpyruvate + UDP-N-acetyl-alpha-D-glucosamine <=> UDP-N-acetyl-3-(1-carboxyvinyl)-D-glucosamine + Orthophosphate (R00660, EC 2.5.1.7). Catalysed by UDP-N-acetylglucosamine 1-carboxyvinyltransferase: H9L24_15720, murA (H9L24_19750).
Step 6: UDP-N-acetyl-3-(1-carboxyvinyl)-D-glucosamine <=> UDP-N-acetylmuramate. UDP-N-acetylmuramate + NAD+ <=> UDP-N-acetyl-3-(1-carboxyvinyl)-D-glucosamine + NADH + H+ (R03191, EC 1.3.1.98). Catalysed by UDP-N-acetylmuramate dehydrogenase: murB (H9L24_02510). Alternatively: UDP-N-acetylmuramate + NADP+ <=> UDP-N-acetyl-3-(1-carboxyvinyl)-D-glucosamine + NADPH + H+ (R03192, EC 1.3.1.98). Catalysed by UDP-N-acetylmuramate dehydrogenase: murB.

[Glyoxylate cycle (module M00012, complete in this genome)]
Step 1: Acetyl-CoA + Oxaloacetate <=> Citrate. Reaction R00351 (H9L24_07300, H9L24_08635, H9L24_16325, prpC), as in step 1 of module M00009.
Step 2: Citrate <=> cis-Aconitate. Reaction R01325 (H9L24_20975, acnB), as in step 2 of module M00009.
Step 3: cis-Aconitate <=> Isocitrate. Reaction R01900 (H9L24_20975, acnB), as in step 2 of module M00009.
Step 4: Isocitrate <=> Glyoxylate. Isocitrate <=> Succinate + Glyoxylate (R00479, EC 4.1.3.1). Catalysed by isocitrate/methylisocitrate lyase: aceA (H9L24_02220).
Step 5: Acetyl-CoA + Glyoxylate <=> (S)-Malate. (S)-Malate + CoA <=> Acetyl-CoA + H2O + Glyoxylate (R00472, EC 2.3.3.9). Catalysed by malate synthase: H9L24_13280.
Step 6: (S)-Malate <=> Oxaloacetate. Reaction R00342 (H9L24_08560), as in step 10 of module M00009.

[Pyrimidine deoxyribonucleotide biosynthesis, UDP => dTTP (module M00938, complete in this genome)]
Step 1: UDP <=> dUDP. Reaction R02018 (H9L24_11840, H9L24_13645, H9L24_11845), as in step 7 of module M00053.
Step 2: dUDP <=> dUTP. Reaction R02331 (ndk), as in step 8 of module M00053.
Step 3: dUTP <=> dUMP. dUTP + H2O <=> dUMP + Diphosphate (R02100, EC 3.6.1.23). Catalysed by dUTP diphosphatase: dut (H9L24_08775).
Step 4: dUMP <=> dTMP. dUMP + 5,10-Methylenetetrahydrofolate <=> Dihydrofolate + dTMP (R02101, EC 2.1.1.45). Catalysed by thymidylate synthase: H9L24_07660.
Step 5: dTMP <=> dTDP. ATP + dTMP <=> ADP + dTDP (R02094, EC 2.7.4.9). Catalysed by dTMP kinase: H9L24_03500.
Step 6: dTDP <=> dTTP. ATP + dTDP <=> ADP + dTTP (R02093, EC 2.7.4.6). Catalysed by nucleoside-diphosphate kinase: ndk.

[Guanine ribonucleotide biosynthesis, IMP => GDP,GTP (module M00050, complete in this genome)]
Step 1: IMP <=> Xanthosine 5'-phosphate. IMP + NAD+ + H2O <=> Xanthosine 5'-phosphate + NADH + H+ (R01130, EC 1.1.1.205). Catalysed by IMP dehydrogenase: guaB (H9L24_01975).
Step 2: Xanthosine 5'-phosphate <=> GMP. ATP + Xanthosine 5'-phosphate + Ammonia <=> AMP + Diphosphate + GMP (R01230, EC 6.3.5.2). Catalysed by GMP synthase (glutamine-hydrolysing): guaA (H9L24_01990). Alternatively: ATP + Xanthosine 5'-phosphate + L-Glutamine + H2O <=> AMP + Diphosphate + GMP + L-Glutamate (R01231, EC 6.3.5.2). Catalysed by GMP synthase (glutamine-hydrolysing): guaA.
Step 3: GMP <=> GDP. ATP + GMP <=> ADP + GDP (R00332, EC 2.7.4.8). Catalysed by guanylate kinase: gmk (H9L24_20405).
Step 4: GDP <=> GTP. ATP + GDP <=> ADP + GTP (R00330, EC 2.7.4.6). Catalysed by nucleoside-diphosphate kinase: ndk.

[Pyrimidine ribonucleotide biosynthesis, UMP => UDP/UTP,CDP/CTP (module M00052, complete in this genome)]
Step 1: UMP <=> UDP. ATP + UMP <=> ADP + UDP (R00158, EC 2.7.4.22). Catalysed by uridylate kinase: H9L24_07515.
Step 2: UDP <=> UTP. ATP + UDP <=> ADP + UTP (R00156, EC 2.7.4.6). Catalysed by nucleoside-diphosphate kinase: ndk.
Step 3: UTP <=> CTP. ATP + UTP + Ammonia <=> ADP + Orthophosphate + CTP (R00571, EC 6.3.4.2). Catalysed by CTP synthase: H9L24_08785. Alternatively: ATP + UTP + L-Glutamine + H2O <=> ADP + Orthophosphate + CTP + L-Glutamate (R00573, EC 6.3.4.2). Catalysed by CTP synthase: H9L24_08785.
Step 4: CTP <=> CDP. ATP + CDP <=> ADP + CTP (R00570, EC 2.7.4.6). Catalysed by nucleoside-diphosphate kinase: ndk.

[Histidine degradation, histidine => N-formiminoglutamate => glutamate (module M00045, complete in this genome)]
Step 1: L-Histidine <=> Urocanate. L-Histidine <=> Urocanate + Ammonia (R01168, EC 4.3.1.3). Catalysed by histidine ammonia-lyase: hutH (H9L24_03120).
Step 2: Urocanate <=> 4-Imidazolone-5-propanoate. 4-Imidazolone-5-propanoate <=> Urocanate + H2O (R02914, EC 4.2.1.49). Catalysed by urocanate hydratase: H9L24_03125.
Step 3: 4-Imidazolone-5-propanoate <=> N-Formimino-L-glutamate. 4-Imidazolone-5-propanoate + H2O <=> N-Formimino-L-glutamate (R02288, EC 3.5.2.7). Catalysed by imidazolonepropionase: H9L24_03160.
Step 4: N-Formimino-L-glutamate <=> N-Formyl-L-glutamate. N-Formimino-L-glutamate + H2O <=> N-Formyl-L-glutamate + Ammonia (R02286, EC 3.5.3.13). Catalysed by formimidoylglutamate deiminase: H9L24_03175.
Step 5: N-Formyl-L-glutamate <=> L-Glutamate. N-Formyl-L-glutamate + H2O <=> Formate + L-Glutamate (R00525, EC 3.5.1.68). Catalysed by N-formylglutamate deformylase: hutG (H9L24_03180).

[Pantothenate biosynthesis, valine/L-aspartate => pantothenate (module M00119, complete in this genome)]
Step 1: L-Valine <=> 3-Methyl-2-oxobutanoic acid. Reaction R01214 (H9L24_14355), as in step 5 of module M00019.
Step 2: 3-Methyl-2-oxobutanoic acid <=> 2-Dehydropantoate. 5,10-Methylenetetrahydrofolate + 3-Methyl-2-oxobutanoic acid + H2O <=> Tetrahydrofolate + 2-Dehydropantoate (R01226, EC 2.1.2.11). Catalysed by 3-methyl-2-oxobutanoate hydroxymethyltransferase: panB (H9L24_11030).
Step 3: 2-Dehydropantoate <=> (R)-Pantoate. (R)-Pantoate + NADP+ <=> 2-Dehydropantoate + NADPH + H+ (R02472, EC 1.1.1.169). Catalysed by 2-dehydropantoate 2-reductase: H9L24_14370.
Step 4: New starting compound: L-Aspartate <=> beta-Alanine. L-Aspartate <=> beta-Alanine + CO2 (R00489, EC 4.1.1.11). Catalysed by aspartate 1-decarboxylase: H9L24_10975.
Step 5: (R)-Pantoate + beta-Alanine <=> Pantothenate. ATP + (R)-Pantoate + beta-Alanine <=> AMP + Diphosphate + Pantothenate (R02473, EC 6.3.2.1). Catalysed by pantoate--beta-alanine ligase: H9L24_11035.

[GDP-D-Rha4N biosynthesis, Fru-6P => GDP-D-Rha4N (module M01006, complete in this genome)]
Step 1: D-Fructose 6-phosphate <=> D-Mannose 6-phosphate. D-Mannose 6-phosphate <=> D-Fructose 6-phosphate (R00772, EC 5.3.1.8). Catalysed by mannose-1-phosphate guanylyltransferase / mannose-6-phosphate isomerase: H9L24_19315.
Step 2: D-Mannose 6-phosphate <=> D-Mannose 1-phosphate (R01818, EC 5.4.2.8). Catalysed by phosphomannomutase: H9L24_04975.
Step 3: D-Mannose 1-phosphate <=> GDP-mannose. GTP + D-Mannose 1-phosphate <=> Diphosphate + GDP-mannose (R00885, EC 2.7.7.13). Catalysed by mannose-1-phosphate guanylyltransferase / mannose-6-phosphate isomerase: H9L24_19315.
Step 4: GDP-mannose <=> GDP-4-dehydro-6-deoxy-D-mannose. GDP-mannose <=> GDP-4-dehydro-6-deoxy-D-mannose + H2O (R00888, EC 4.2.1.47). Catalysed by GDPmannose 4,6-dehydratase: gmd (H9L24_19355).
Step 5: GDP-4-dehydro-6-deoxy-D-mannose <=> GDP-4-amino-4,6-dideoxy-alpha-D-mannose. GDP-4-amino-4,6-dideoxy-alpha-D-mannose + 2-Oxoglutarate <=> GDP-4-dehydro-6-deoxy-D-mannose + L-Glutamate (R10460, EC 2.6.1.102). Catalysed by perosamine synthetase: H9L24_09520.

[Adenine ribonucleotide biosynthesis, IMP => ADP,ATP (module M00049, complete in this genome)]
Step 1: IMP <=> N6-(1,2-Dicarboxyethyl)-AMP. GTP + IMP + L-Aspartate <=> GDP + Orthophosphate + N6-(1,2-Dicarboxyethyl)-AMP (R01135, EC 6.3.4.4). Catalysed by adenylosuccinate synthase: H9L24_07820.
Step 2: N6-(1,2-Dicarboxyethyl)-AMP <=> AMP. N6-(1,2-Dicarboxyethyl)-AMP <=> Fumarate + AMP (R01083, EC 4.3.2.2). Catalysed by adenylosuccinate lyase: purB (H9L24_16635).
Step 3: AMP <=> ADP. ATP + AMP <=> 2 ADP (R00127, EC 2.7.4.3). Catalysed by adenylate kinase: adk (H9L24_05420).
Step 4: ADP <=> ATP. ATP + NDP <=> ADP + Nucleoside triphosphate (R00331, EC 2.7.4.6). Catalysed by nucleoside-diphosphate kinase: ndk.

[Glycine cleavage system (module M00621, complete in this genome)]
Step 1: Glycine + Lipoylprotein <=> [Protein]-S8-aminomethyldihydrolipoyllysine + CO2 (R03425, EC 1.4.4.2). Catalysed by glycine cleavage system P protein (glycine dehydrogenase): gcvP (H9L24_05935).
Step 2: [Protein]-S8-aminomethyldihydrolipoyllysine + Tetrahydrofolate <=> Dihydrolipoylprotein + 5,10-Methylenetetrahydrofolate + Ammonia (R04125, EC 2.1.2.10). Catalysed by glycine cleavage system T protein (aminomethyltransferase): gcvT (H9L24_05925).
Step 3: Dihydrolipoylprotein <=> Lipoylprotein. Dihydrolipoylprotein + NAD+ <=> Lipoylprotein + NADH + H+ (R03815, EC 1.8.1.4). Catalysed by dihydrolipoyl dehydrogenase: lpdA.
Step 4: From the substrate of step 2: Glycine + Tetrahydrofolate <=> Ammonia + 5,10-Methylenetetrahydrofolate. Glycine + Tetrahydrofolate + NAD+ <=> 5,10-Methylenetetrahydrofolate + Ammonia + CO2 + NADH + H+ (R01221, EC 1.4.1.27). Catalysed by glycine cleavage system P protein (glycine dehydrogenase): gcvP; dihydrolipoyl dehydrogenase: lpdA; glycine cleavage system T protein (aminomethyltransferase): gcvT; glycine cleavage system H protein: gcvH (H9L24_05930).

[Fatty acid biosynthesis, initiation (module M00082, complete in this genome)]
Step 1: Acetyl-CoA <=> Malonyl-CoA. ATP + Acetyl-CoA + HCO3- <=> ADP + Orthophosphate + Malonyl-CoA (R00742, EC 6.4.1.2). Catalysed by acetyl-CoA carboxylase, biotin carboxylase subunit: accC (H9L24_11870); acetyl-CoA carboxylase carboxyl transferase subunit alpha: H9L24_22105; acetyl-CoA carboxylase carboxyl transferase subunit beta: H9L24_09470; acetyl-CoA carboxylase biotin carboxyl carrier protein: H9L24_11875; acetyl-CoA/propionyl-CoA/long-chain acyl-CoA carboxylase, biotin carboxylase, biotin carboxyl carrier protein: H9L24_20580.
Step 2: Malonyl-CoA <=> Malonyl-[acyl-carrier protein]. Malonyl-CoA + Acyl-carrier protein <=> CoA + Malonyl-[acyl-carrier protein] (R01626, EC 2.3.1.39). Catalysed by [acyl-carrier-protein] S-malonyltransferase: fabD (H9L24_09665).
Step 3: From the substrate of step 1: Acetyl-CoA <=> Acetyl-[acyl-carrier protein]. Reaction R01624. No gene is listed for this step.
Step 4: Acetyl-[acyl-carrier protein] + Malonyl-[acyl-carrier protein] <=> Acetoacetyl-[acp]. Reaction R04355 (fabB, fabF, H9L24_15415), as in step 1 of module M00083.
* Alternative to steps 3-4: Acetyl-CoA + Malonyl-[acyl-carrier protein] <=> Acetoacetyl-[acp]. Acetyl-CoA + Malonyl-[acyl-carrier protein] <=> Acetoacetyl-[acp] + CoA + CO2 (R10707, EC 2.3.1.180). Catalysed by 3-oxoacyl-[acyl-carrier-protein] synthase III: H9L24_09670.

[Lipoic acid biosynthesis, plants and bacteria, octanoyl-ACP => dihydrolipoyl-E2/H (module M00881, complete in this genome)]
Step 1: Octanoyl-[acp] <=> [Lipoyl-carrier protein E2]-N6-octanoyl-L-lysine. Octanoyl-[acp] + Lipoyl-carrier protein E2 <=> [Lipoyl-carrier protein E2]-N6-octanoyl-L-lysine + Acyl-carrier protein (R12427, EC 2.3.1.181). Catalysed by lipoyl(octanoyl) transferase: lipB (H9L24_14040).
Step 2: [Lipoyl-carrier protein E2]-N6-octanoyl-L-lysine <=> Enzyme N6-(dihydrolipoyl)lysine. [Lipoyl-carrier protein E2]-N6-octanoyl-L-lysine + [Fe-S] cluster scaffold protein carrying a [4Fe-4S]2+ cluster + 2 S-Adenosyl-L-methionine + 2 Reduced [2Fe-2S] ferredoxin + 8 H+ <=> Enzyme N6-(dihydrolipoyl)lysine + [Fe-S] cluster scaffold protein + 2 Hydrogen sulfide + 4 Fe2+ + 2 L-Methionine + 2 5'-Deoxyadenosine + 2 Oxidized [2Fe-2S] ferredoxin (R12423, EC 2.8.1.8). Catalysed by lipoyl synthase: lipA (H9L24_14045).
Step 3: From the substrate of step 1: Octanoyl-[acp] <=> [Glycine cleavage system H]-N6-octanoyl-L-lysine. Octanoyl-[acp] + Glycine cleavage system H <=> [Glycine cleavage system H]-N6-octanoyl-L-lysine + Acyl-carrier protein (R12428, EC 2.3.1.181). Catalysed by lipoyl(octanoyl) transferase: lipB.
Step 4: [Glycine cleavage system H]-N6-octanoyl-L-lysine <=> Dihydrolipoylprotein. [Glycine cleavage system H]-N6-octanoyl-L-lysine + [Fe-S] cluster scaffold protein carrying a [4Fe-4S]2+ cluster + 2 S-Adenosyl-L-methionine + 2 Reduced [2Fe-2S] ferredoxin + 8 H+ <=> Dihydrolipoylprotein + [Fe-S] cluster scaffold protein + 2 Hydrogen sulfide + 4 Fe2+ + 2 L-Methionine + 2 5'-Deoxyadenosine + 2 Oxidized [2Fe-2S] ferredoxin (R12424, EC 2.8.1.8). Catalysed by lipoyl synthase: lipA.

[Guanine ribonucleotide degradation, GMP => Urate (module M00959, complete in this genome)]
Step 1: GMP <=> Guanosine. GMP + H2O <=> Guanosine + Orthophosphate (R01227, EC 3.1.3.5). Catalysed by 5'-nucleotidase: H9L24_07595, H9L24_19095; 5'/3'-nucleotidase: surE (H9L24_07925); 5'-nucleotidase / UDP-sugar diphosphatase: H9L24_19240.
Step 2: Guanosine <=> Guanine. Guanosine + Orthophosphate <=> Guanine + alpha-D-Ribose 1-phosphate (R02147, EC 2.4.2.1). Catalysed by purine/pyrimidine-nucleoside phosphorylase: H9L24_02545.
Step 3: Guanine <=> Xanthine. Guanine + H2O <=> Xanthine + Ammonia (R01676, EC 3.5.4.3). Catalysed by guanine deaminase: H9L24_10395.
Step 4: Xanthine <=> Urate. Xanthine + NAD+ + H2O <=> Urate + NADH + H+ (R02103, EC 1.17.1.4). Catalysed by xanthine dehydrogenase small subunit: xdhA (H9L24_09790), xdhA (H9L24_20800); xanthine dehydrogenase large subunit: xdhB (H9L24_09785), xdhB (H9L24_20795).

[Serine biosynthesis, glycerate-3P => serine (module M00020, complete in this genome)]
Step 1: 3-Phospho-D-glycerate <=> 3-Phosphonooxypyruvate. 3-Phospho-D-glycerate + NAD+ <=> 3-Phosphonooxypyruvate + NADH + H+ (R01513, EC 1.1.1.95). Catalysed by D-3-phosphoglycerate dehydrogenase / 2-oxoglutarate reductase: H9L24_03955, H9L24_05835, H9L24_17080.
Step 2: 3-Phosphonooxypyruvate <=> O-Phospho-L-serine. O-Phospho-L-serine + 2-Oxoglutarate <=> 3-Phosphonooxypyruvate + L-Glutamate (R04173, EC 2.6.1.52). Catalysed by phosphoserine aminotransferase: serC (H9L24_06865).
Step 3: O-Phospho-L-serine <=> L-Serine. O-Phospho-L-serine + H2O <=> L-Serine + Orthophosphate (R00582, EC 3.1.3.3). Catalysed by phosphoserine phosphatase: serB (H9L24_01070).

[Phenylalanine biosynthesis, chorismate => phenylpyruvate => phenylalanine (module M00024, complete in this genome)]
Step 1: Chorismate <=> Prephenate (R01715, EC 5.4.99.5). Catalysed by chorismate mutase / prephenate dehydratase: pheA (H9L24_06870).
Step 2: Prephenate <=> Phenylpyruvate. Prephenate <=> Phenylpyruvate + H2O + CO2 (R01373, EC 4.2.1.51, 4.2.1.91). Catalysed by cyclohexadienyl dehydratase: H9L24_04265; chorismate mutase / prephenate dehydratase: pheA.
Step 3: Phenylpyruvate <=> L-Phenylalanine. L-Phenylalanine + 2-Oxoglutarate <=> Phenylpyruvate + L-Glutamate (R00694, EC 2.6.1.57, 2.6.1.9). Catalysed by histidinol-phosphate aminotransferase: H9L24_00825, H9L24_03170, H9L24_19785; aromatic-amino-acid transaminase: H9L24_05270.

[Tyrosine biosynthesis, chorismate => HPP => tyrosine (module M00025, complete in this genome)]
Step 1: Chorismate <=> Prephenate. Reaction R01715 (pheA), as in step 1 of module M00024.
Step 2: Prephenate <=> 3-(4-Hydroxyphenyl)pyruvate. Prephenate + NAD+ <=> 3-(4-Hydroxyphenyl)pyruvate + CO2 + NADH + H+ (R01728, EC 1.3.1.12). Catalysed by prephenate dehydrogenase: H9L24_06875.
Step 3: 3-(4-Hydroxyphenyl)pyruvate <=> L-Tyrosine. L-Tyrosine + 2-Oxoglutarate <=> 3-(4-Hydroxyphenyl)pyruvate + L-Glutamate (R00734, EC 2.6.1.57, 2.6.1.9). Catalysed by histidinol-phosphate aminotransferase: H9L24_00825, H9L24_03170, H9L24_19785; aromatic-amino-acid transaminase: H9L24_05270.

[Assimilatory nitrate reduction, nitrate => ammonia (module M00531, complete in this genome)]
Step 1: Nitrate <=> Nitrite. Nitrite + Acceptor + H2O <=> Nitrate + Reduced acceptor (R00798, EC 1.7.99.-). Catalysed by nitrate reductase / nitrite oxidoreductase, alpha subunit: H9L24_13675; nitrate reductase / nitrite oxidoreductase, beta subunit: narH (H9L24_13670); assimilatory nitrate reductase catalytic subunit: H9L24_21890; nitrate reductase gamma subunit: narI (H9L24_13660).
Step 2: Nitrite <=> Ammonia. Ammonia + 3 NAD+ + 2 H2O <=> Nitrite + 3 NADH + 3 H+ (R00787, EC 1.7.1.4). Catalysed by nitrite reductase [NAD(P)H] small subunit: nirD (H9L24_21895); nitrite reductase [NAD(P)H] large subunit: H9L24_21905. Alternatively: Ammonia + 3 NADP+ + 2 H2O <=> Nitrite + 3 NADPH + 3 H+ (R00789, EC 1.7.1.4). Catalysed by nitrite reductase [NAD(P)H] small subunit: nirD; nitrite reductase [NAD(P)H] large subunit: H9L24_21905.

[Cysteine biosynthesis, serine => cysteine (module M00021, complete in this genome)]
Step 1: L-Serine <=> O-Acetyl-L-serine. L-Serine + Acetyl-CoA <=> O-Acetyl-L-serine + CoA (R00586, EC 2.3.1.30). Catalysed by serine O-acetyltransferase: H9L24_06335.
Step 2: O-Acetyl-L-serine + Hydrogen sulfide <=> L-Cysteine. O-Acetyl-L-serine + Hydrogen sulfide <=> L-Cysteine + Acetate (R00897, EC 2.5.1.47). Catalysed by cysteine synthase: cysK (H9L24_12310).

[Benzene degradation, benzene => catechol (module M00548, complete in this genome)]
Step 1: Benzene <=> Phenol. Benzene + Oxygen + NADH + H+ <=> Phenol + NAD+ + H2O (R10042, EC 1.14.13.244). Catalysed by phenol/toluene 2-monooxygenase (NADH) P3/A3: H9L24_14245; phenol/toluene 2-monooxygenase (NADH) P1/A1: H9L24_14255; phenol/toluene 2-monooxygenase (NADH) P2/A2: H9L24_14250; phenol/toluene 2-monooxygenase (NADH) P4/A4: H9L24_14240; phenol/toluene 2-monooxygenase (NADH) P5/A5: H9L24_14235; phenol/toluene 2-monooxygenase (NADH) P0/A0: H9L24_14260.
Step 2: Phenol <=> Catechol. Phenol + Oxygen + NADH + H+ <=> Catechol + NAD+ + H2O (R10043, EC 1.14.13.244). Catalysed by phenol/toluene 2-monooxygenase (NADH) P3/A3: H9L24_14245; phenol/toluene 2-monooxygenase (NADH) P1/A1: H9L24_14255; phenol/toluene 2-monooxygenase (NADH) P2/A2: H9L24_14250; phenol/toluene 2-monooxygenase (NADH) P4/A4: H9L24_14240; phenol/toluene 2-monooxygenase (NADH) P5/A5: H9L24_14235; phenol/toluene 2-monooxygenase (NADH) P0/A0: H9L24_14260.

[Proline degradation, proline => glutamate (module M00970, complete in this genome)]
Step 1: L-Proline <=> (S)-1-Pyrroline-5-carboxylate. L-Proline + Quinone <=> (S)-1-Pyrroline-5-carboxylate + Hydroquinone (R01253, EC 1.5.5.2). Catalysed by RHH-type transcriptional regulator, proline utilization regulon repressor / proline dehydrogenase / delta 1-pyrroline-5-carboxylate dehydrogenase: putA (H9L24_02115).
Step 2: (S)-1-Pyrroline-5-carboxylate <=> L-Glutamate 5-semialdehyde. L-Glutamate 5-semialdehyde <=> (S)-1-Pyrroline-5-carboxylate + H2O (R03314). Non-enzymatic.
Step 3: L-Glutamate 5-semialdehyde <=> L-Glutamate. L-Glutamate 5-semialdehyde + NADP+ + H2O <=> L-Glutamate + NADPH + H+ (R13148, EC 1.2.1.88). Catalysed by RHH-type transcriptional regulator, proline utilization regulon repressor / proline dehydrogenase / delta 1-pyrroline-5-carboxylate dehydrogenase: putA.

[Tetrahydrofolate biosynthesis, GTP => THF (module M00126, partly present)]
Step 1: GTP <=> Formamidopyrimidine nucleoside triphosphate. Reaction R00428 (H9L24_20200), as in step 1 of module M00988.
Step 2: Formamidopyrimidine nucleoside triphosphate <=> 2,5-Diaminopyrimidine nucleoside triphosphate. Reaction R05046 (H9L24_20200), as in step 2 of module M00988.
Step 3: 2,5-Diaminopyrimidine nucleoside triphosphate <=> 2,5-Diamino-6-(5'-triphosphoryl-3',4'-trihydroxy-2'-oxopentyl)-amino-4-oxopyrimidine. Reaction R05048 (H9L24_20200), as in step 3 of module M00988.
Step 4: 2,5-Diamino-6-(5'-triphosphoryl-3',4'-trihydroxy-2'-oxopentyl)-amino-4-oxopyrimidine <=> 7,8-Dihydroneopterin 3'-triphosphate. Reaction R04639 (H9L24_20200), as in step 4 of module M00988.
Step 5: 7,8-Dihydroneopterin 3'-triphosphate <=> Dihydroneopterin phosphate. 7,8-Dihydroneopterin 3'-triphosphate + H2O <=> Dihydroneopterin phosphate + Diphosphate (R04638, EC 3.6.1.67). Catalysed by dihydroneopterin triphosphate diphosphatase: nudB (H9L24_20185).
Step 6: Dihydroneopterin phosphate <=> 7,8-Dihydroneopterin. Reaction R04621. No gene is listed for this step.
* Alternative to steps 5-6: 7,8-Dihydroneopterin 3'-triphosphate <=> 7,8-Dihydroneopterin. 7,8-Dihydroneopterin 3'-triphosphate + 3 H2O <=> 7,8-Dihydroneopterin + 3 Orthophosphate (R04620, EC 3.1.3.1). Catalysed by alkaline phosphatase D: H9L24_07940, H9L24_11645.
Step 7: 7,8-Dihydroneopterin <=> 6-(Hydroxymethyl)-7,8-dihydropterin. 7,8-Dihydroneopterin <=> Glycolaldehyde + 6-(Hydroxymethyl)-7,8-dihydropterin (R03504, EC 4.1.2.25). Catalysed by 7,8-dihydroneopterin aldolase/epimerase/oxygenase: H9L24_17965.
Step 8: 6-(Hydroxymethyl)-7,8-dihydropterin <=> 6-Hydroxymethyl-7,8-dihydropterin diphosphate. ATP + 6-(Hydroxymethyl)-7,8-dihydropterin <=> AMP + 6-Hydroxymethyl-7,8-dihydropterin diphosphate (R03503, EC 2.7.6.3). Catalysed by 2-amino-4-hydroxy-6-hydroxymethyldihydropteridine diphosphokinase: folK (H9L24_21145).
Step 9: From the product of step 7: 6-(Hydroxymethyl)-7,8-dihydropterin <=> Dihydropteroate. Reaction R03066. No gene is listed for this step.
Step 10: From the product of step 8: 6-Hydroxymethyl-7,8-dihydropterin diphosphate <=> Dihydropteroate. Reaction R03067. No gene is listed for this step.
Step 11: Dihydropteroate <=> Dihydrofolate. ATP + Dihydropteroate + L-Glutamate <=> ADP + Orthophosphate + Dihydrofolate (R02237, EC 6.3.2.12, 6.3.2.17). Catalysed by dihydrofolate synthase / folylpolyglutamate synthase: folC (H9L24_02560).
Step 12: Dihydrofolate <=> Tetrahydrofolate. Tetrahydrofolate + NAD+ <=> Dihydrofolate + NADH + H+ (R00936, EC 1.5.1.3). Catalysed by dihydrofolate reductase: H9L24_07670. Alternatively: Tetrahydrofolate + NADP+ <=> Dihydrofolate + NADPH + H+ (R00939, EC 1.5.1.3). Catalysed by dihydrofolate reductase: H9L24_07670.

[De novo purine biosynthesis, PRPP + glutamine => IMP (module M00048, partly present)]
Step 1: 5-Phospho-alpha-D-ribose 1-diphosphate + L-Glutamine <=> 5-Phosphoribosylamine. 5-Phosphoribosylamine + Diphosphate + L-Glutamate <=> L-Glutamine + 5-Phospho-alpha-D-ribose 1-diphosphate + H2O (R01072, EC 2.4.2.14). Catalysed by amidophosphoribosyltransferase: purF (H9L24_02575).
Step 2: 5-Phosphoribosylamine <=> 5'-Phosphoribosylglycinamide. Reaction R04144. No gene is listed for this step.
Step 3: 5'-Phosphoribosylglycinamide <=> 5'-Phosphoribosyl-N-formylglycinamide. 10-Formyltetrahydrofolate + 5'-Phosphoribosylglycinamide <=> Tetrahydrofolate + 5'-Phosphoribosyl-N-formylglycinamide (R04325, EC 2.1.2.2). Catalysed by phosphoribosylglycinamide formyltransferase 1: H9L24_10350.
Step 4: 5'-Phosphoribosyl-N-formylglycinamide <=> 2-(Formamido)-N1-(5'-phosphoribosyl)acetamidine. ATP + 5'-Phosphoribosyl-N-formylglycinamide + L-Glutamine + H2O <=> ADP + Orthophosphate + 2-(Formamido)-N1-(5'-phosphoribosyl)acetamidine + L-Glutamate (R04463, EC 6.3.5.3). Catalysed by phosphoribosylformylglycinamidine synthase: purL (H9L24_02720).
Step 5: 2-(Formamido)-N1-(5'-phosphoribosyl)acetamidine <=> Aminoimidazole ribotide. ATP + 2-(Formamido)-N1-(5'-phosphoribosyl)acetamidine <=> ADP + Orthophosphate + Aminoimidazole ribotide (R04208, EC 6.3.3.1). Catalysed by phosphoribosylformylglycinamidine cyclo-ligase: H9L24_21120.
Step 6: Aminoimidazole ribotide <=> 5-Carboxyamino-1-(5-phospho-D-ribosyl)imidazole. ATP + Aminoimidazole ribotide + HCO3- <=> ADP + Orthophosphate + 5-Carboxyamino-1-(5-phospho-D-ribosyl)imidazole (R07404, EC 6.3.4.18). Catalysed by 5-(carboxyamino)imidazole ribonucleotide synthase: H9L24_17120.
Step 7: 5-Carboxyamino-1-(5-phospho-D-ribosyl)imidazole <=> 1-(5-Phospho-D-ribosyl)-5-amino-4-imidazolecarboxylate (R07405, EC 5.4.99.18). Catalysed by 5-(carboxyamino)imidazole ribonucleotide mutase: purE (H9L24_17125).
Step 8: 1-(5-Phospho-D-ribosyl)-5-amino-4-imidazolecarboxylate <=> 1-(5'-Phosphoribosyl)-5-amino-4-(N-succinocarboxamide)-imidazole. ATP + 1-(5-Phospho-D-ribosyl)-5-amino-4-imidazolecarboxylate + L-Aspartate <=> ADP + Orthophosphate + 1-(5'-Phosphoribosyl)-5-amino-4-(N-succinocarboxamide)-imidazole (R04591, EC 6.3.2.6). Catalysed by phosphoribosylaminoimidazole-succinocarboxamide synthase: H9L24_17135.
Step 9: 1-(5'-Phosphoribosyl)-5-amino-4-(N-succinocarboxamide)-imidazole <=> 1-(5'-Phosphoribosyl)-5-amino-4-imidazolecarboxamide. 1-(5'-Phosphoribosyl)-5-amino-4-(N-succinocarboxamide)-imidazole <=> Fumarate + 1-(5'-Phosphoribosyl)-5-amino-4-imidazolecarboxamide (R04559, EC 4.3.2.2). Catalysed by adenylosuccinate lyase: purB.
Step 10: 1-(5'-Phosphoribosyl)-5-amino-4-imidazolecarboxamide <=> 1-(5'-Phosphoribosyl)-5-formamido-4-imidazolecarboxamide. 10-Formyltetrahydrofolate + 1-(5'-Phosphoribosyl)-5-amino-4-imidazolecarboxamide <=> Tetrahydrofolate + 1-(5'-Phosphoribosyl)-5-formamido-4-imidazolecarboxamide (R04560, EC 2.1.2.3). Catalysed by phosphoribosylaminoimidazolecarboxamide formyltransferase / IMP cyclohydrolase: purH (H9L24_11655).
Step 11: 1-(5'-Phosphoribosyl)-5-formamido-4-imidazolecarboxamide <=> IMP. IMP + H2O <=> 1-(5'-Phosphoribosyl)-5-formamido-4-imidazolecarboxamide (R01127, EC 3.5.4.10). Catalysed by phosphoribosylaminoimidazolecarboxamide formyltransferase / IMP cyclohydrolase: purH.

[Reductive citrate cycle (Arnon-Buchanan cycle) (module M00173, partly present)]
Step 1: Acetyl-CoA <=> Pyruvate. Reaction R01196 or R10866. No gene is listed for this step.
Step 2: Pyruvate <=> Phosphoenolpyruvate. ATP + Pyruvate + H2O <=> AMP + Phosphoenolpyruvate + Orthophosphate (R00199, EC 2.7.9.2). Catalysed by pyruvate, water dikinase: ppsA (H9L24_08025).
Step 3: Phosphoenolpyruvate <=> Oxaloacetate. Orthophosphate + Oxaloacetate <=> H2O + Phosphoenolpyruvate + CO2 (R00345, EC 4.1.1.31). Catalysed by phosphoenolpyruvate carboxylase: ppc (H9L24_21420).
Step 4: Oxaloacetate <=> (S)-Malate. Reaction R00342 (H9L24_08560), as in step 10 of module M00009.
Step 5: (S)-Malate <=> Fumarate. Reaction R01082 (H9L24_00515, fumC), as in step 9 of module M00009.
Step 6: Fumarate <=> Succinate. Reaction R02164 (H9L24_08580, H9L24_08585, sdhC, sdhD), as in step 8 of module M00009.
Step 7: Succinate <=> Succinyl-CoA. Reaction R00405 (H9L24_16715, sucC), as in step 7 of module M00009.
Step 8: Succinyl-CoA <=> 2-Oxoglutarate. Reaction R01197. No gene is listed for this step.
Step 9: 2-Oxoglutarate <=> Isocitrate. Reaction R00267 (icd, H9L24_05380), as in step 3 of module M00009.
Step 10: Isocitrate <=> cis-Aconitate. Reaction R01900 (H9L24_20975, acnB), as in step 2 of module M00009.
Step 11: cis-Aconitate <=> Citrate. Reaction R01325 (H9L24_20975, acnB), as in step 2 of module M00009.
Step 12: Citrate <=> (3S)-Citryl-CoA. Reaction R01322. No gene is listed for this step.
Step 13: (3S)-Citryl-CoA <=> Oxaloacetate + Acetyl-CoA. Reaction R00354. No gene is listed for this step.

[Pimeloyl-ACP biosynthesis, BioC-BioH pathway, malonyl-ACP => pimeloyl-ACP (module M00572, partly present)]
Step 1: Malonyl-[acyl-carrier protein] <=> Malonyl-[acp] methyl ester. S-Adenosyl-L-methionine + Malonyl-[acyl-carrier protein] <=> S-Adenosyl-L-homocysteine + Malonyl-[acp] methyl ester (R09543, EC 2.1.1.197). Catalysed by malonyl-CoA O-methyltransferase: H9L24_11340.
Step 2: Malonyl-[acp] methyl ester <=> 3-Ketoglutaryl-[acp] methyl ester. Malonyl-[acp] methyl ester + Malonyl-[acyl-carrier protein] <=> 3-Ketoglutaryl-[acp] methyl ester + CO2 + Acyl-carrier protein (R10115, EC 2.3.1.179, 2.3.1.41). Catalysed by 3-oxoacyl-[acyl-carrier-protein] synthase I: fabB; 3-oxoacyl-[acyl-carrier-protein] synthase II: fabF, H9L24_15415.
